Purine metabolism - Winmispira thermophila DSM 6578
KEGG pathway stq00230
Organism: Winmispira thermophila DSM 6578 (Prokaryotes > Bacteria > Spirochaetota > Winmispira)
Projected from a reference pathway through KEGG orthologs, so not all of it need apply to this organism.
Class: Metabolism > Nucleotide metabolism

[Adenine ribonucleotide biosynthesis, IMP => ADP,ATP (module M00049, complete in this genome)]
1) IMP => N6-(1,2-Dicarboxyethyl)-AMP. GTP + IMP + L-Aspartate <=> GDP + Orthophosphate + N6-(1,2-Dicarboxyethyl)-AMP (R01135, EC 6.3.4.4). Catalysed by adenylosuccinate synthase: Spith_1027.
2) N6-(1,2-Dicarboxyethyl)-AMP => AMP. N6-(1,2-Dicarboxyethyl)-AMP <=> Fumarate + AMP (R01083, EC 4.3.2.2). Catalysed by adenylosuccinate lyase: Spith_1025.
3) AMP <=> ADP. ATP + AMP <=> 2 ADP (R00127, EC 2.7.4.3). Catalysed by adenylate kinase: Spith_0903.
4) ADP <=> ATP. ATP + NDP <=> ADP + Nucleoside triphosphate (R00331, EC 2.7.4.6). Catalysed by nucleoside-diphosphate kinase: Spith_1804.

[De novo purine biosynthesis, PRPP + glutamine => IMP (module M00048, partly present)]
1) 5-Phospho-alpha-D-ribose 1-diphosphate + L-Glutamine => 5-Phosphoribosylamine. 5-Phosphoribosylamine + Diphosphate + L-Glutamate <=> L-Glutamine + 5-Phospho-alpha-D-ribose 1-diphosphate + H2O (R01072, EC 2.4.2.14). Catalysed by amidophosphoribosyltransferase: Spith_1291.
2) 5-Phosphoribosylamine => 5'-Phosphoribosylglycinamide. ATP + 5-Phosphoribosylamine + Glycine <=> ADP + Orthophosphate + 5'-Phosphoribosylglycinamide (R04144, EC 6.3.4.13). Catalysed by phosphoribosylamine---glycine ligase: Spith_1294.
3) 5'-Phosphoribosylglycinamide => 5'-Phosphoribosyl-N-formylglycinamide. 10-Formyltetrahydrofolate + 5'-Phosphoribosylglycinamide <=> Tetrahydrofolate + 5'-Phosphoribosyl-N-formylglycinamide (R04325, EC 2.1.2.2). Catalysed by phosphoribosylglycinamide formyltransferase 1: Spith_1293.
4) 5'-Phosphoribosyl-N-formylglycinamide => 2-(Formamido)-N1-(5'-phosphoribosyl)acetamidine. ATP + 5'-Phosphoribosyl-N-formylglycinamide + L-Glutamine + H2O <=> ADP + Orthophosphate + 2-(Formamido)-N1-(5'-phosphoribosyl)acetamidine + L-Glutamate (R04463, EC 6.3.5.3). Catalysed by phosphoribosylformylglycinamidine synthase: Spith_1289.
5) 2-(Formamido)-N1-(5'-phosphoribosyl)acetamidine => Aminoimidazole ribotide. ATP + 2-(Formamido)-N1-(5'-phosphoribosyl)acetamidine <=> ADP + Orthophosphate + Aminoimidazole ribotide (R04208, EC 6.3.3.1). Catalysed by phosphoribosylformylglycinamidine cyclo-ligase: Spith_1292.
6) Aminoimidazole ribotide => 5-Carboxyamino-1-(5-phospho-D-ribosyl)imidazole. Reaction R07404. No gene is listed for this step.
7) 5-Carboxyamino-1-(5-phospho-D-ribosyl)imidazole <=> 1-(5-Phospho-D-ribosyl)-5-amino-4-imidazolecarboxylate (R07405, EC 5.4.99.18). Catalysed by 5-(carboxyamino)imidazole ribonucleotide mutase: Spith_1290.
8) 1-(5-Phospho-D-ribosyl)-5-amino-4-imidazolecarboxylate <=> 1-(5'-Phosphoribosyl)-5-amino-4-(N-succinocarboxamide)-imidazole. ATP + 1-(5-Phospho-D-ribosyl)-5-amino-4-imidazolecarboxylate + L-Aspartate <=> ADP + Orthophosphate + 1-(5'-Phosphoribosyl)-5-amino-4-(N-succinocarboxamide)-imidazole (R04591, EC 6.3.2.6). Catalysed by phosphoribosylaminoimidazole-succinocarboxamide synthase: Spith_0470.
9) 1-(5'-Phosphoribosyl)-5-amino-4-(N-succinocarboxamide)-imidazole <=> 1-(5'-Phosphoribosyl)-5-amino-4-imidazolecarboxamide. 1-(5'-Phosphoribosyl)-5-amino-4-(N-succinocarboxamide)-imidazole <=> Fumarate + 1-(5'-Phosphoribosyl)-5-amino-4-imidazolecarboxamide (R04559, EC 4.3.2.2). Catalysed by adenylosuccinate lyase: Spith_1025.
10) 1-(5'-Phosphoribosyl)-5-amino-4-imidazolecarboxamide => 1-(5'-Phosphoribosyl)-5-formamido-4-imidazolecarboxamide. 10-Formyltetrahydrofolate + 1-(5'-Phosphoribosyl)-5-amino-4-imidazolecarboxamide <=> Tetrahydrofolate + 1-(5'-Phosphoribosyl)-5-formamido-4-imidazolecarboxamide (R04560, EC 2.1.2.3). Catalysed by phosphoribosylaminoimidazolecarboxamide formyltransferase / IMP cyclohydrolase: Spith_1019, Spith_1020.
11) 1-(5'-Phosphoribosyl)-5-formamido-4-imidazolecarboxamide <=> IMP. IMP + H2O <=> 1-(5'-Phosphoribosyl)-5-formamido-4-imidazolecarboxamide (R01127, EC 3.5.4.10). Catalysed by phosphoribosylaminoimidazolecarboxamide formyltransferase / IMP cyclohydrolase: Spith_1019, Spith_1020.

[Adenine ribonucleotide degradation, AMP => Urate (module M00958, partly present)]
1) AMP => IMP. Reaction R00181. No gene is listed for this step.
2) IMP => Inosine. IMP + H2O <=> Inosine + Orthophosphate (R01126, EC 3.1.3.5). Catalysed by 5'/3'-nucleotidase: Spith_0891.
3) From the substrate of step 1: AMP => Adenosine. AMP + H2O <=> Adenosine + Orthophosphate (R00183, EC 3.1.3.5). Catalysed by 5'/3'-nucleotidase: Spith_0891.
4) Adenosine => Inosine. Adenosine + H2O <=> Inosine + Ammonia (R01560, EC 3.5.4.4). Catalysed by adenosine deaminase: Spith_2294; purine-nucleoside/S-methyl-5'-thioadenosine phosphorylase / adenosine deaminase: Spith_1047.
5) Inosine <=> Hypoxanthine. Inosine + Orthophosphate <=> Hypoxanthine + alpha-D-Ribose 1-phosphate (R01863, EC 2.4.2.1). Catalysed by purine-nucleoside phosphorylase: Spith_2268; purine-nucleoside/S-methyl-5'-thioadenosine phosphorylase / adenosine deaminase: Spith_1047.
6) Hypoxanthine => Xanthine. Hypoxanthine + NAD+ + H2O <=> Xanthine + NADH + H+ (R01768, EC 1.17.1.4). Catalysed by xanthine dehydrogenase FAD-binding subunit: Spith_1360.
7) Xanthine => Urate. Xanthine + NAD+ + H2O <=> Urate + NADH + H+ (R02103, EC 1.17.1.4). Catalysed by xanthine dehydrogenase FAD-binding subunit: Spith_1360.

[Guanine ribonucleotide biosynthesis, IMP => GDP,GTP (module M00050, partly present)]
1) IMP => Xanthosine 5'-phosphate. IMP + NAD+ + H2O <=> Xanthosine 5'-phosphate + NADH + H+ (R01130, EC 1.1.1.205). Catalysed by IMP dehydrogenase: Spith_1026.
2) Xanthosine 5'-phosphate => GMP. ATP + Xanthosine 5'-phosphate + Ammonia <=> AMP + Diphosphate + GMP (R01230, EC 6.3.5.2). Catalysed by GMP synthase (glutamine-hydrolysing): Spith_1028. Alternatively: ATP + Xanthosine 5'-phosphate + L-Glutamine + H2O <=> AMP + Diphosphate + GMP + L-Glutamate (R01231, EC 6.3.5.2). Catalysed by GMP synthase (glutamine-hydrolysing): Spith_1028.
3) GMP <=> GDP. Reaction R00332. No gene is listed for this step.
4) GDP <=> GTP. ATP + GDP <=> ADP + GTP (R00330, EC 2.7.4.6). Catalysed by nucleoside-diphosphate kinase: Spith_1804.

[Deoxyribonucleotide biosynthesis, ADP/GDP/CDP/UDP => dATP/dGTP/dCTP/dUTP (module M00053, partly present)]
1) ADP => dADP. dADP + Thioredoxin disulfide + H2O <=> Thioredoxin + ADP (R02017, EC 1.17.4.1). Catalysed by ribonucleoside-diphosphate reductase alpha chain: Spith_0218.
2) dADP <=> dATP. ATP + dADP <=> ADP + dATP (R01137, EC 2.7.4.6). Catalysed by nucleoside-diphosphate kinase: Spith_1804.
3) New starting compound: GDP => dGDP. dGDP + Thioredoxin disulfide + H2O <=> GDP + Thioredoxin (R02019, EC 1.17.4.1). Catalysed by ribonucleoside-diphosphate reductase alpha chain: Spith_0218.
4) dGDP <=> dGTP. ATP + dGDP <=> ADP + dGTP (R01857, EC 2.7.4.6). Catalysed by nucleoside-diphosphate kinase: Spith_1804.
5) New starting compound: CDP => dCDP. dCDP + Thioredoxin disulfide + H2O <=> Thioredoxin + CDP (R02024, EC 1.17.4.1). Catalysed by ribonucleoside-diphosphate reductase alpha chain: Spith_0218.
6) dCDP => dCTP. ATP + dCDP <=> ADP + dCTP (R02326, EC 2.7.4.6). Catalysed by nucleoside-diphosphate kinase: Spith_1804.
7) New starting compound: UDP => dUDP. dUDP + Thioredoxin disulfide + H2O <=> Thioredoxin + UDP (R02018, EC 1.17.4.1). Catalysed by ribonucleoside-diphosphate reductase alpha chain: Spith_0218.
8) dUDP => dUTP. ATP + dUDP <=> ADP + dUTP (R02331, EC 2.7.4.6). Catalysed by nucleoside-diphosphate kinase: Spith_1804.

[Guanine ribonucleotide degradation, GMP => Urate (module M00959, partly present)]
1) GMP => Guanosine. GMP + H2O <=> Guanosine + Orthophosphate (R01227, EC 3.1.3.5). Catalysed by 5'/3'-nucleotidase: Spith_0891.
2) Guanosine <=> Guanine. Guanosine + Orthophosphate <=> Guanine + alpha-D-Ribose 1-phosphate (R02147, EC 2.4.2.1). Catalysed by purine-nucleoside phosphorylase: Spith_2268; purine-nucleoside/S-methyl-5'-thioadenosine phosphorylase / adenosine deaminase: Spith_1047.
3) Guanine => Xanthine. Reaction R01676. No gene is listed for this step.
4) Xanthine => Urate. Reaction R02103 (Spith_1360), as in step 7 of module M00958.

[Further reactions]
  D-Ribose 5-phosphate => 5-Phospho-alpha-D-ribose 1-diphosphate. ATP + D-Ribose 5-phosphate <=> AMP + 5-Phospho-alpha-D-ribose 1-diphosphate (R01049, EC 2.7.6.1). Catalysed by ribose-phosphate pyrophosphokinase: Spith_0824.
  1-(5'-Phosphoribosyl)-5-amino-4-imidazolecarboxamide <=> 5-Amino-4-imidazolecarboxyamide. 1-(5'-Phosphoribosyl)-5-amino-4-imidazolecarboxamide + Diphosphate <=> 5-Amino-4-imidazolecarboxyamide + 5-Phospho-alpha-D-ribose 1-diphosphate (R04378, EC 2.4.2.7). Catalysed by adenine phosphoribosyltransferase: Spith_1423.
  Adenine <=> Deoxyadenosine. Deoxyadenosine + Orthophosphate <=> Adenine + 2-Deoxy-D-ribose 1-phosphate (R02557, EC 2.4.2.1). Catalysed by purine-nucleoside phosphorylase: Spith_2268.
  dAMP <=> dADP. ATP + dAMP <=> ADP + dADP (R01547, EC 2.7.4.3). Catalysed by adenylate kinase: Spith_0903.
  dAMP <=> Deoxyadenosine. dAMP + H2O <=> Deoxyadenosine + Orthophosphate (R02088, EC 3.1.3.5). Catalysed by 5'/3'-nucleotidase: Spith_0891.
  Deoxyadenosine => Deoxyinosine. Deoxyadenosine + H2O <=> Deoxyinosine + Ammonia (R02556, EC 3.5.4.4). Catalysed by adenosine deaminase: Spith_2294.
  Deoxyinosine <=> Hypoxanthine. Deoxyinosine + Orthophosphate <=> Hypoxanthine + 2-Deoxy-D-ribose 1-phosphate (R02748, EC 2.4.2.1). Catalysed by purine-nucleoside phosphorylase: Spith_2268.
  AMP <=> Adenine. AMP + Diphosphate <=> Adenine + 5-Phospho-alpha-D-ribose 1-diphosphate (R00190, EC 2.4.2.7). Catalysed by adenine phosphoribosyltransferase: Spith_1423.
  Adenosine <=> Adenine. Adenosine + Orthophosphate <=> Adenine + alpha-D-Ribose 1-phosphate (R01561, EC 2.4.2.1). Catalysed by purine-nucleoside phosphorylase: Spith_2268; purine-nucleoside/S-methyl-5'-thioadenosine phosphorylase / adenosine deaminase: Spith_1047.
  Xanthosine 5'-phosphate => Xanthosine. Xanthosine 5'-phosphate + H2O <=> Xanthosine + Orthophosphate (R02719, EC 3.1.3.5). Catalysed by 5'/3'-nucleotidase: Spith_0891.
  Xanthosine <=> Xanthine. Xanthosine + Orthophosphate <=> Xanthine + alpha-D-Ribose 1-phosphate (R02297, EC 2.4.2.1). Catalysed by purine-nucleoside phosphorylase: Spith_2268.
  ADP => P1,P4-Bis(5'-adenosyl)tetraphosphate. ADP + ATP <=> Orthophosphate + P1,P4-Bis(5'-adenosyl)tetraphosphate (R00126, EC 2.7.7.53). Catalysed by ATP adenylyltransferase: Spith_1099.
  ATP => 3',5'-Cyclic AMP. ATP <=> 3',5'-Cyclic AMP + Diphosphate (R00089, EC 4.6.1.1). Catalysed by adenylate cyclase: Spith_0094, Spith_1122, Spith_1252, Spith_1814, Spith_1920; adenylate cyclase, class 2: Spith_1715.
  3',5'-Cyclic AMP => AMP. 3',5'-Cyclic AMP + H2O <=> AMP (R00191, EC 3.1.4.53). Catalysed by 3',5'-cyclic-AMP phosphodiesterase: Spith_1993.
  ATP => dATP. ATP + Formate <=> dATP + CO2 + H2O (R11634, EC 1.1.98.6). Catalysed by ribonucleoside-triphosphate reductase (formate): Spith_1464.
  dGTP => dGMP. dGTP + H2O <=> dGMP + Diphosphate (R01855, EC 3.6.1.-). Catalysed by XTP/dITP diphosphohydrolase: Spith_1898.
  dGMP <=> Deoxyguanosine. dGMP + H2O <=> Deoxyguanosine + Orthophosphate (R01968, EC 3.1.3.5). Catalysed by 5'/3'-nucleotidase: Spith_0891.
  N6-Succino-2-amino-2'-deoxyadenylate => dZMP. N6-Succino-2-amino-2'-deoxyadenylate <=> dZMP + Fumarate (R12851, EC 4.3.2.2). Catalysed by adenylosuccinate lyase: Spith_1025.
  dZDP => dZTP. dZDP + ATP <=> dZTP + ADP (R12853, EC 2.7.4.6). Catalysed by nucleoside-diphosphate kinase: Spith_1804.
  Deoxyguanosine <=> Guanine. Deoxyguanosine + Orthophosphate <=> Guanine + 2-Deoxy-D-ribose 1-phosphate (R01969, EC 2.4.2.1). Catalysed by purine-nucleoside phosphorylase: Spith_2268.
  dGTP => Deoxyguanosine. dGTP + H2O <=> Deoxyguanosine + Triphosphate (R01856, EC 3.1.5.1). Catalysed by dGTPase: Spith_1547.
  GTP => Guanosine 3'-diphosphate 5'-triphosphate. ATP + GTP <=> AMP + Guanosine 3'-diphosphate 5'-triphosphate (R00429, EC 2.7.6.5). Catalysed by GTP diphosphokinase / guanosine-3',5'-bis(diphosphate) 3'-diphosphatase: Spith_1976.
  Guanosine 3'-diphosphate 5'-triphosphate <=> Guanosine 3',5'-bis(diphosphate). Guanosine 3'-diphosphate 5'-triphosphate + H2O <=> Guanosine 3',5'-bis(diphosphate) + Orthophosphate (R03409, EC 3.6.1.11, 3.6.1.40). Catalysed by exopolyphosphatase / guanosine-5'-triphosphate,3'-diphosphate pyrophosphatase: Spith_2259.
  Guanosine 3',5'-bis(diphosphate) <=> GDP. Guanosine 3',5'-bis(diphosphate) + H2O <=> GDP + Diphosphate (R00336, EC 3.1.7.2). Catalysed by GTP diphosphokinase / guanosine-3',5'-bis(diphosphate) 3'-diphosphatase: Spith_1976.
  GTP => 3',5'-Cyclic GMP. GTP <=> 3',5'-Cyclic GMP + Diphosphate (R00434, EC 4.6.1.1). Catalysed by adenylate cyclase: Spith_0094, Spith_1122, Spith_1252, Spith_1814, Spith_1920; adenylate cyclase, class 2: Spith_1715.
  GTP => dGTP. GTP + Formate <=> dGTP + CO2 + H2O (R11633, EC 1.1.98.6). Catalysed by ribonucleoside-triphosphate reductase (formate): Spith_1464.
  IDP <=> ITP. ATP + IDP <=> ADP + ITP (R00722, EC 2.7.4.6). Catalysed by nucleoside-diphosphate kinase: Spith_1804.
  ITP => IMP. ITP + H2O <=> IMP + Diphosphate (R00720, EC 3.6.1.66). Catalysed by XTP/dITP diphosphohydrolase: Spith_1898.
  ADP-ribose => D-Ribose 5-phosphate. ADP-ribose + H2O <=> AMP + D-Ribose 5-phosphate (R01054, EC 3.6.1.13, 3.6.1.-). Catalysed by ADP-ribose diphosphatase: Spith_2127.
  alpha-D-Ribose 1-phosphate <=> D-Ribose 5-phosphate (R01057, EC 5.4.2.2). Catalysed by phosphoglucomutase: Spith_1237.
  XTP => Xanthosine 5'-phosphate. XTP + H2O <=> Xanthosine 5'-phosphate + Diphosphate (R02720, EC 3.6.1.66). Catalysed by XTP/dITP diphosphohydrolase: Spith_1898.
  dIDP <=> dITP. ATP + dIDP <=> ADP + dITP (R03530, EC 2.7.4.6). Catalysed by nucleoside-diphosphate kinase: Spith_1804.
  dITP => 2'-Deoxyinosine 5'-phosphate. dITP + H2O <=> 2'-Deoxyinosine 5'-phosphate + Diphosphate (R03531, EC 3.6.1.66). Catalysed by XTP/dITP diphosphohydrolase: Spith_1898.
  2',3'-Cyclic AMP => 3'-AMP. 2',3'-Cyclic AMP + H2O <=> 3'-AMP (R03537, EC 3.1.4.16). Catalysed by 2',3'-cyclic-nucleotide 2'-phosphodiesterase: Spith_0854.
  3'-AMP => Adenosine. 3'-AMP + H2O <=> Adenosine + Orthophosphate (R01562, EC 3.1.3.6). Catalysed by 5'/3'-nucleotidase: Spith_0891.
  2',3'-Cyclic GMP => Guanosine 3'-phosphate. 2',3'-Cyclic GMP + H2O <=> Guanosine 3'-phosphate (R05135, EC 3.1.4.16). Catalysed by 2',3'-cyclic-nucleotide 2'-phosphodiesterase: Spith_0854.
  Guanosine 3'-phosphate => Guanosine. Guanosine 3'-phosphate + H2O <=> Guanosine + Orthophosphate (R02148, EC 3.1.3.6). Catalysed by 5'/3'-nucleotidase: Spith_0891.
  Sulfate => Adenylyl sulfate. ATP + Sulfate <=> Diphosphate + Adenylyl sulfate (R00529, EC 2.7.7.4). Catalysed by bifunctional enzyme CysN/CysC: Spith_1677; sulfate adenylyltransferase subunit 2: Spith_1678.
  Adenylyl sulfate => 3'-Phosphoadenylyl sulfate. ATP + Adenylyl sulfate <=> ADP + 3'-Phosphoadenylyl sulfate (R00509, EC 2.7.1.25). Catalysed by bifunctional enzyme CysN/CysC: Spith_1677.
  Adenylyl sulfate => P1,P4-Bis(5'-adenosyl)tetraphosphate. Adenylyl sulfate + ATP <=> Sulfate + P1,P4-Bis(5'-adenosyl)tetraphosphate (R01618, EC 2.7.7.53). Catalysed by ATP adenylyltransferase: Spith_1099.

[Modules complete in this genome]
  Adenine ribonucleotide biosynthesis, IMP => ADP,ATP (M00049)
  PRPP biosynthesis, ribose-5P => PRPP (M00005)
